pyrimidine deoxyribonucleotides de novo biosynthesis I in an organism or community that the file does not name
Subsystem of Coproplasma_stercorigallinarum_corn_gapFilled_adapted (ParkinsonLab/Chicken_microbiome), a genome-scale metabolic model of an organism or community that the file does not name. It holds 5 reactions and 23 genes.

1. ATP phosphohydrolase (protein-secreting) (rxn00062_c0), EC 7.6.2.2, 3.6.3.44
   H2O + ATP -> H+ + ADP + Phosphate  (cytosol)
   Genes: (k141_1002_1935_73 or k141_1180_7074_5563 or k141_830_1541_9) and k141_1043_4310_2901 and (k141_1180_5423_3852 or k141_1219_826_2577 or k141_1311_7504_8223 or k141_276_1833_70 or k141_385_777_2342 or k141_691_1682_3 or k141_814_4586_2865 or k141_814_2563_971 or k141_841_28_1578 or k141_864_273_1814) and k141_1241_4493_3114 and (k141_1329_120_1205 or k141_523_1600_497 or k141_666_2092_3147 or k141_693_14193_15287 or k141_850_1286_531) and k141_683_3191_561
   KEGG R00086; MetaNetX MNXR96131

2. ATP:dUMP phosphotransferase (rxn01517_c0), EC 2.7.4.12, 2.7.4.13, 2.7.4.9
   H+ + ATP + dUMP <-> ADP + dUDP  (cytosol)
   Genes: k141_1253_1874_2476
   KEGG R02098; MetaNetX MNXR105160

3. 5,10-Methylenetetrahydrofolate:dUMP C-methyltransferase (rxn01520_c0), EC 2.1.1.45
   5-10-Methylenetetrahydrofolate + dUMP -> dTMP + Dihydrofolate  (cytosol)
   Genes: k141_638_2285_3040
   KEGG R02101; MetaNetX MNXR104889

4. ATP:dTMP phosphotransferase (rxn01513_c0), EC 2.7.4.12, 2.7.4.13, 2.7.4.9
   H+ + ATP + dTMP <-> ADP + dTDP  (cytosol)
   Genes: k141_1253_1874_2476
   KEGG R02094; MetaNetX MNXR97804

5. TMDSf (rxn11007_c0), EC 2.1.1.45
   5-10-Methylenetetrahydrofolate + dUMP + FMNH2 <-> H+ + Tetrahydrofolate + dTMP + FMN  (cytosol)
   Genes: k141_638_2285_3040